AAA044O16 (joshamilton/Hamilton_acI_2017): Pentose phosphate pathway
Organism: an organism or community that the file does not name
7 reactions and 6 genes.
The model file names no subsystems; reactions are grouped by the subsystem or pathway that their identifiers have in BiGG, VMH, KEGG or MetaCyc, so a group may be only a fragment of its pathway.

1. ATP:D-ribose 5-phosphotransferase, EC 2.7.1.15
   D-Ribose <-> ribose-5-phosphate  (cytosol)
   Genes: AAA044O16_CDS_2134

2. Sedoheptulose-7-phosphate:D-glyceraldehyde-3-phosphate, EC 2.2.1.1
   Glyceraldehyde3-phosphate + Sedoheptulose7-phosphate <-> ribose-5-phosphate + D-Xylulose5-phosphate  (cytosol)
   Genes: AAA044O16_CDS_1446

3. ATP:D-ribose-5-phosphate pyrophosphotransferase, EC 2.7.6.1
   ribose-5-phosphate <-> PRPP  (cytosol)
   Genes: AAA044O16_CDS_2194

4. D-Ribose-5-phosphate ketol-isomerase, EC 5.3.1.6
   ribose-5-phosphate <-> D-Ribulose5-phosphate  (cytosol)
   Genes: AAA044O16_CDS_1603

5. D-Ribulose-5-phosphate 3-epimerase, EC 5.1.3.1
   D-Ribulose5-phosphate <-> D-Xylulose5-phosphate  (cytosol)
   Genes: AAA044O16_CDS_1529

6. Deoxyribokinase, EC 2.7.1.15
   deoxyribose-5-phosphate <-> Thyminose  (cytosol)
   Genes: AAA044O16_CDS_2134

7. 2-Deoxy-D-ribose-5-phosphate acetaldehyde-lyase, EC 4.1.2.4
   deoxyribose-5-phosphate <-> Acetaldehyde + Glyceraldehyde3-phosphate  (cytosol)
   Genes: AAA044O16_CDS_1622

Genes: AAA044O16_CDS_1446, AAA044O16_CDS_1529, AAA044O16_CDS_2134, AAA044O16_CDS_2194, AAA044O16_CDS_1603, AAA044O16_CDS_1622